Cysteine and methionine metabolism in Haemophilus influenzae F3031
Subsystem of Path2Models BMID000000141698, a genome-scale metabolic model of Haemophilus influenzae F3031. It holds 33 reactions and 31 genes.
The model assigns no subsystems; reactions are grouped by the KEGG pathway of their KEGG reaction, so a group may be only a fragment of its pathway. Arrows are two-way because the pipeline did not curate directions.

1. ATP:L-aspartate 4-phosphotransferase, EC 2.7.2.4
   ATP + L-aspartate(1-) <=> 4-phosphonato-L-aspartic acid(2-) + ADP  (intracellular)
   Genes: HIBPF01310 or MetaCyc_GJN7_122_MONOMER or MetaCyc_GJN7_946_MONOMER

2. L-Aspartate-4-semialdehyde:NADP+ oxidoreductase (phosphorylating), EC 1.2.1.11
   H(+) + 4-phosphonato-L-aspartic acid(2-) + NADPH <=> L-aspartate 4-semialdehyde + NADP(+) + phosphate  (intracellular)
   Genes: HIBPF16350 or MetaCyc_GJN7_1493_MONOMER

3. L-Homoserine:NAD+ oxidoreductase, EC 1.1.1.3
   H(+) + NADH(2-) + L-aspartate 4-semialdehyde <=> L-homoserine zwitterion + NAD(+)  (intracellular)
   Genes: HIBPF01310

4. L-homoserine:NADP+ oxidoreductase, EC 1.1.1.3
   H(+) + L-aspartate 4-semialdehyde + NADPH <=> L-homoserine zwitterion + NADP(+)  (intracellular)
   Genes: HIBPF01310 or MetaCyc_GJN7_122_MONOMER

5. Acetyl-CoA:L-homoserine O-acetyltransferase, EC 2.3.1.31
   CoA + O-acetyl-L-homoserine zwitterion <=> acetyl-CoA(4-) + L-homoserine zwitterion  (intracellular)
   Genes: HIBPF06480 or MetaCyc_GJN7_582_MONOMER

6. acetyl-CoA:L-serine O-acetyltransferase, EC 2.3.1.30
   CoA + O-acetyl-L-serine zwitterion <=> acetyl-CoA(4-) + L-serine  (intracellular)
   Genes: HIBPF16040 or MetaCyc_GJN7_1457_MONOMER

7. L-Serine hydro-lyase, EC 4.3.1.17
   2-aminoacrylic acid + H2O <=> L-serine  (intracellular)
   Genes: HIBPF02300

8. L-serine hydro-lyase (adding homocysteine; L-cystathionine-forming), EC 4.2.1.22
   H2O + L-cystathionine dizwitterion <=> homocysteine zwitterion + L-serine  (intracellular)
   Genes: MetaCyc_GJN7_1066_MONOMER

9. L-cystathionine L-homocysteine-lyase (deaminating; pyruvate-forming), EC 4.4.1.8
   H2O + L-cystathionine dizwitterion <=> homocysteine zwitterion + NH4(+) + pyruvate  (intracellular)
   Genes: HIBPF04421 or MetaCyc_GJN7_381_MONOMER

10. 5-Methyltetrahydropteroyltri-L-glutamate:L-homocysteine S-methyltransferase, EC 2.1.1.14
   homocysteine zwitterion + 5-methyltetrahydropteroyltri-L-glutamate(4-) <=> tetrahydropteroyltri-L-glutamate(4-) + L-methionine zwitterion  (intracellular)
   Genes: HIBPF00810 or HIBPF05040 or MetaCyc_GJN7_469_MONOMER

11. ATP:L-methionine S-adenosyltransferase, EC 2.5.1.6
   H2O + ATP + L-methionine zwitterion <=> diphosphate(3-) + S-adenosyl-L-methionine + phosphate  (intracellular)
   Genes: HIBPF10990 or MetaCyc_GJN7_1003_MONOMER

12. S-Adenosyl-L-methionine:DNA (cytosine-5-)-methyltransferase, EC 2.1.1.37
   H(+) + a DNA 5-methylcytosine + S-adenosyl-L-homocysteine <=> DNA-Cytosines + S-adenosyl-L-methionine  (intracellular)
   Genes: HIBPF04320 or HIBPF07341 or MetaCyc_GJN7_360_MONOMER or MetaCyc_GJN7_656_MONOMER

13. S-Adenosyl-L-methionine:L-homocysteine S-methyltransferase, EC 2.1.1.-, 2.1.1.10
   H(+) + S-adenosyl-L-homocysteine + L-methionine zwitterion <=> homocysteine zwitterion + S-adenosyl-L-methionine  (intracellular)
   Genes: HIBPF00810 or HIBPF05040

14. S-(5-deoxy-D-ribos-5-yl)-L-homocysteine homocysteine-lyase [(4S)-4,5-dihydroxypentan-2,3-dione-forming], EC 4.4.1.21
   homocysteine zwitterion + (S)-4,5-dihydroxypentane-2,3-dione <=> S-(5-deoxy-D-ribos-5-yl)-L-homocysteine zwitterion  (intracellular)
   Genes: HIBPF18390 or MetaCyc_GJN7_1682_MONOMER

15. S-Adenosyl-L-homocysteine homocysteinylribohydrolase, EC 3.2.2.9
   adenine + S-(5-deoxy-D-ribos-5-yl)-L-homocysteine zwitterion <=> S-adenosyl-L-homocysteine + H2O  (intracellular)
   Genes: HIBPF10480 or MetaCyc_GJN7_962_MONOMER

16. O4-succinyl-L-homoserine:hydrogen sulfide S-(3-amino-3-carboxypropyl)transferase, EC 2.5.1.-, 2.5.1.48, 4.2.99.9
   O-succinyl-L-homoserinate(1-) + hydrogen sulfide <=> homocysteine zwitterion + succinate(2-)  (intracellular)
   Genes: HIBPF00840

17. O-acetyl-L-homoserine acetate-lyase (L-homocysteine forming), EC 2.5.1.49
   H(+) + thioredoxin + trioxidosulfanidosulfate(1-) + O-acetyl-L-homoserine zwitterion <=> homocysteine zwitterion + thioredoxin disulfide + acetate + HSO(3)(-)  (intracellular)
   Genes: HIBPF00840

18. O3-acetyl-L-serine:hydrogen-sulfide 2-amino-2-carboxyethyltransferase, EC 2.5.1.47, 2.5.1.49, 2.5.1.65, 4.2.99.8
   acetate + L-cysteine zwitterion <=> O-acetyl-L-serine zwitterion + hydrogen sulfide  (intracellular)
   Genes: HIBPF11650 or MetaCyc_GJN7_1066_MONOMER

19. O3-Acetyl-L-serine acetate-lyase (adding hydrogen sulfide), EC 2.5.1.47, 2.5.1.48
   H(+) + S-sulfo-L-cysteine + acetate <=> trioxidosulfanidosulfate(1-) + O-acetyl-L-serine zwitterion  (intracellular)
   Genes: MetaCyc_GJN7_1066_MONOMER

20. L-Cysteine hydrogen-sulfide-lyase (deaminating; pyruvate-forming), EC 4.1.99.1, 4.4.1.1, 4.4.1.8
   H2O + L-cysteine zwitterion <=> H(+) + NH4(+) + pyruvate + hydrogen sulfide  (intracellular)
   Genes: HIBPF04421

21. O-acetyl-L-homoserine:hydrogen sulfide S-(3-amino-3-carboxypropyl)transferase, EC 2.5.1.49, 4.2.99.10, 4.2.99.8
   O-acetyl-L-homoserine zwitterion + hydrogen sulfide <=> homocysteine zwitterion + acetate  (intracellular)
   Genes: HIBPF00840 or MetaCyc_GJN7_77_MONOMER

22. O-Acetyl-L-homoserine succinate-lyase (adding cysteine), EC 2.5.1.48, 2.5.1.49, 4.2.99.9
   H(+) + acetate + L-cystathionine dizwitterion <=> L-cysteine zwitterion + O-acetyl-L-homoserine zwitterion  (intracellular)
   Genes: HIBPF00840

23. L-cysteine:2-oxoglutarate aminotransferase, EC 2.6.1.1
   2-oxoglutarate + L-cysteine zwitterion <=> 3-mercaptopyruvate + glutamate(1-)  (intracellular)
   Genes: HIBPF10190

24. L-Cysteine:2-oxoglutarate aminotransferase, EC 2.6.1.1, 2.6.1.3
   2-oxoglutarate + L-cysteine zwitterion <=> 3-mercaptopyruvate + L-glutamate  (intracellular)
   Genes: HIBPF10190

25. L-cysteate:2-oxoglutarate aminotransferase, EC 2.6.1.1
   2-oxoglutarate + L-cysteate(1-) <=> 3-sulfonatopyruvate(2-) + L-glutamate  (intracellular)
   Genes: HIBPF10190 or MetaCyc_GJN7_221_MONOMER

26. 3-sulfino-L-alanine:2-oxoglutarate aminotransferase, EC 2.6.1.-, 2.6.1.1
   2-oxoglutarate + 3-sulfino-L-alanine <=> 3-sulfinyl-pyruvate + L-glutamate  (intracellular)
   Genes: HIBPF10190

27. O-Succinyl-L-homoserine succinate-lyase (adding cysteine), EC 2.5.1.48, 4.2.99.9
   H(+) + succinate(2-) + L-cystathionine dizwitterion <=> L-cysteine zwitterion + O-succinyl-L-homoserinate(1-)  (intracellular)
   Genes: HIBPF00840 or MetaCyc_GJN7_381_MONOMER

28. L-cystathionine cysteine-lyase (deaminating; 2-oxobutanoate-forming), EC 4.4.1.1
   H2O + L-cystathionine dizwitterion <=> NH4(+) + 2-oxobutanoate + L-cysteine zwitterion  (intracellular)
   Genes: MetaCyc_GJN7_1066_MONOMER

29. O-Succinyl-L-homoserine succinate-lyase (deaminating; 2-oxobutanoate-forming), EC 2.5.1.48, 4.2.99.9
   H(+) + H2O + O-succinyl-L-homoserinate(1-) <=> 2 H(+) + NH4(+) + 2-oxobutanoate + succinate(2-)  (intracellular)
   Genes: HIBPF00840

30. L-Cystine L-Cysteine-lyase (deaminating), EC 4.4.1.1, 4.4.1.8
   H2O + L-cystine zwitterion <=> NH4(+) + pyruvate + 3-disulfanyl-L-alanine zwitterion  (intracellular)
   Genes: HIBPF04421

31. 5-Methyltetrahydrofolate:L-homocysteine S-methyltransferase, EC 2.1.1.13, 2.1.1.14
   L-methionine zwitterion + (6S)-5,6,7,8-tetrahydrofolate <=> homocysteine zwitterion + 5-methyltetrahydrofolate(2-)  (intracellular)
   Genes: HIBPF00810 or HIBPF05040

32. Trimethylaminoacetate:L-homosysteine S-methyltransferase, EC 2.1.1.5
   homocysteine zwitterion + betaine <=> N,N-dimethylglycine zwitterion + L-methionine zwitterion  (intracellular)
   Genes: HIBPF00810 or HIBPF05040

33. Methylthioadenosine methylthioribohydrolase, EC 3.2.2.16, 3.2.2.9
   adenine + 5-S-methyl-5-thio-alpha-D-ribofuranose <=> 5'-S-methyl-5'-thioadenosine + H2O  (intracellular)
   Genes: HIBPF10480